One subsystem of GCF_964248735.1 (pascalaldo/bigg_models_data), a genome-scale metabolic model of an organism or community that the file does not name: 5 reactions and 4 genes.
The model file names no subsystems; reactions are grouped by the subsystem or pathway that their identifiers have in BiGG, VMH, KEGG or MetaCyc, so a group may be only a fragment of its pathway.

1. 1,3-propanediol dehydrogenase, EC 1.1.1.202
   3-Hydroxypropanal + H+ + NADH <=> 1,3-Propanediol + NAD+  (cytosol)
   Genes: CLOINNGCF_964248735_10605

2. Inositol 2-dehydrogenase, EC 1.1.1.18
   Myo-Inositol + NAD+ => 2-Inosose + H+ + NADH  (cytosol)
   Genes: CLOINNGCF_964248735_19160

3. 3-oxoacid CoA-transferase (Succinyl-CoA: acetoacetate), EC 2.8.3.5
   Acetoacetate + Succinyl-CoA <=> Acetoacetyl-CoA + Succinate  (cytosol)

4. Fumarate reductase / succinate dehydrogenase (irreversible) (periplasmic, membrane potential dissipating)
   2 H+ [periplasm] + Menaquinone 8 [cytosol] + Succinate [cytosol] => Fumarate [cytosol] + 2 H+ [cytosol] + Menaquinol 8 [cytosol]
   Genes: CLOINNGCF_964248735_17615

5. Pyruvate,phosphate dikinase., EC 2.7.9.1
   ATP + Phosphate + Pyruvate => AMP + H+ + Phosphoenolpyruvate + Diphosphate  (cytosol)
   Genes: CLOINNGCF_964248735_08870

Subsystem: Central Metabolism